created_PA14_for_model_polisher (Linelili/Creation_Pipeline): genome-scale metabolic model of Pseudomonas aeruginosa UCBPP-PA14
File created_PA14_for_model_polisher.xml in the GitHub repository Linelili/Creation_Pipeline.

The model has 1518 reactions, 1984 metabolites and 1136 genes. Metabolites by compartment: cytosol 1692, extracellular space 187, extracellular 105.

Subsystems (reactions, genes):
- Transport: 238, 284
- Exchange: 170, 0
- Fatty acid biosynthesis: 147, 21
- Glycerolipid metabolism: 90, 20
- Glycerophospholipid metabolism: 67, 24
- Purine metabolism: 62, 45
- Lipopolysaccharide biosynthesis: 41, 34
- Fatty acid metabolism: 40, 28
- Pyrimidine metabolism: 34, 28
- Arginine and proline metabolism: 29, 28
- Porphyrin and chlorophyll metabolism: 28, 34
- Glycine, serine and threonine metabolism: 21, 60
- Ubiquinone biosynthesis: 21, 17
- Cysteine and methionine metabolism: 21, 18
- Pentose phosphate pathway: 20, 21
- Oxidative phosphorylation: 19, 42
- Glycolysis / Gluconeogenesis: 18, 19
- Pyruvate metabolism: 17, 30
- Valine, leucine and isoleucine degradation: 17, 19
- Reactions with no subsystem: 17, 39
- Butanoate metabolism: 16, 18
- Phenylalanine, tyrosine and tryptophan biosynthesis: 16, 22
- Folate biosynthesis: 16, 15
- Citrate cycle (TCA cycle): 15, 26
- Glyoxylate and dicarboxylate metabolism: 15, 21
- Vitamin B6 metabolism: 14, 10
- Pantothenate and CoA biosynthesis: 14, 13
- Nitrogen metabolism: 13, 20
- Histidine metabolism: 13, 18
- Valine, Leucine and Isoleucine Metabolism: 13, 7
- Lysine biosynthesis: 11, 11
- Alanine, aspartate and glutamate metabolism: 11, 30
- Propanoate metabolism: 10, 17
- Nicotinate and nicotinamide metabolism: 10, 10
- Biosynthesis of siderophore group nonribosomal peptides: 10, 18
- Benzoate degradation: 10, 13
- Fructose and mannose metabolism: 10, 9
- Glycerolipid synthesis: 10, 3
- Amino sugar and nucleotide sugar metabolism: 9, 8
- Riboflavin metabolism: 9, 6
- Valine, leucine and isoleucine biosynthesis: 8, 12
- Tyrosine metabolism: 8, 17
- Glutamate metabolism: 8, 16
- Quorum sensing: 8, 9
- Terpenoid biosynthesis: 8, 5
- Phenazine biosynthesis: 8, 20
- Peptidoglycan biosynthesis: 8, 6
- Glutathione metabolism: 7, 8
- Urea cycle and metabolism of amino groups: 7, 11
- Aminoacyl-tRNA biosynthesis: 7, 9
- Methionine metabolism: 7, 7
- Sulfur metabolism: 6, 8
- Starch and sucrose metabolism: 6, 7
- Thiamine metabolism: 6, 6
- Lysine degradation: 5, 1
- Biotin metabolism: 5, 5
- Carbon Metabolism: 4, 5
- Biosynthesis of steroids: 4, 4
- One carbon pool by folate: 3, 2
- Streptomycin biosynthesis: 3, 3
- beta-Alanine metabolism: 3, 2
- Galactose metabolism: 3, 5
- Alginate synthesis: 3, 8
- Rhamnolipid synthesis: 3, 3
- Tryptophan metabolism: 3, 3
- Pentose and glucuronate interconversions: 2, 6
- Phosphonate and phosphinate metabolism: 2, 2
- Ascorbate and aldarate metabolism: 1, 4
- Benzoate degradation via CoA ligation: 1, 3
- Methane metabolism: 1, 1
- Selenoamino acid metabolism: 1, 1
- Carbohydrate Metabolism: 1, 1
- Terpenoid backbone biosynthesis: 1, 1
- Penicillin and cephalosporin biosynthesis: 1, 1
- Aminobenzoate degradation: 1, 1
- Metabolism of terpenoids and polyketides: 1, 1
- Biomass: 1, 0
- Cyanoamino acid metabolism: 1, 3

Biomass reaction P. aeruginosa PA14 biomass: 0.0001 cJB00125 + 0.0013602 pe170cyc + 0.0030243 pe190cyc + 0.00079222 pg170cyc + 0.0015844 pg190cyc + 0.00053681 clpn170cyc + 0.00097843 clpn190cyc + 59.81 H2O + 59.81 ATP + 0.10146 AMP + 0.22687 L-Glutamate + 0.0001 Heme + 0.31256 Glycine + 0.43461 L-Alanine + 0.10776 L-Lysine + 0.19864 L-Aspartate + 0.19949 CMP + 0.28443 L-Arginine + 0.16033 L-Glutamine + 0.20723 L-Serine + 0.076901 L-Methionine + 0.055748 L-Tryptophan + 0.13212 L-Phenylalanine + 0.094418 L-Tyrosine + 0.037574 L-Cysteine + 0.10137 UMP + 0.46321 L-Leucine + 0.56945 Putrescine + 0.081188 L-Histidine + 0.0001 5-10-Methylenetetrahydrofolate + 0.19942 GMP + 0.18965 L-Proline + 0.098829 L-Asparagine + 2.5e-05 Glycogen + 0.25557 L-Valine + 0.15734 L-Threonine + 0.031422 dCMP + 0.015972 dAMP + 0.031422 dGMP + 0.015972 dTMP + 0.15583 L-Isoleucine + 0.0078591 cardiolipin tetrahexadecanoyl + 0.0041649 cardiolipin tetrahexadec-9-enoyl + 0.00037815 cardiolipin tetraoctadecanoyl + 0.011889 cardiolipin tetraoctadec-11-enoyl + 0.047824 phosphatidylethanolamine dihexadecanoyl + 0.020287 phosphatidylethanolamine dihexadec-9enoyl + 0.0020692 phosphatidylethanolamine dioctadecanoyl + 0.068198 phosphatidylethanolamine dioctadec-11-enoyl + 0.012557 Phosphatidylglycerol dihexadecanoyl + 0.0037982 Phosphatidylglycerol dihexadec-9-enoyl + 0.00042166 Phosphatidylglycerol dioctadecanoyl + 0.011557 Phosphatidylglycerol dioctadec-11-enoyl + 0.053367 Peptidoglycan polymer (n subunits) + 0.025523 Pseudomonas aeruginosa Lipid A => 59.81 ADP + 59.81 Phosphate + 0.69653 PPi + 59.81 H+